A KEGG organism pathway
Organism: Solibacillus silvestris DSM 12223 (Prokaryotes > Bacteria > Bacilli > Solibacillus)
Genes are placed on KEGG's reference pathway by orthology. The organism may not use every step.

[Reactions]
2-Hydroxy-2,4-pentadienoate => 4-Hydroxy-2-oxopentanoate. 2-Hydroxy-2,4-pentadienoate + H2O <=> 4-Hydroxy-2-oxopentanoate (R02601, EC 4.2.1.80). Catalysed by 2-keto-4-pentenoate hydratase: SOLI23_18520, SOLI23_19595.
4-Hydroxy-2-oxopentanoate => Acetaldehyde. Acetaldehyde + Pyruvate <=> 4-Hydroxy-2-oxopentanoate (R00750, EC 4.1.3.39). Catalysed by 4-hydroxy 2-oxovalerate aldolase: SOLI23_18505, SOLI23_19605.
2-(1,2-Epoxy-1,2-dihydrophenyl)acetyl-CoA <=> 2-Oxepin-2(3H)-ylideneacetyl-CoA (R09837, EC 5.3.3.18). Catalysed by 2-(1,2-epoxy-1,2-dihydrophenyl)acetyl-CoA isomerase: SOLI23_06005, SOLI23_15225.
3-Oxo-5,6-dehydrosuberyl-CoA => 5-Carboxy-2-pentenoyl-CoA. 3-Oxo-5,6-dehydrosuberyl-CoA + CoA <=> 5-Carboxy-2-pentenoyl-CoA + Acetyl-CoA (R09839, EC 2.3.1.223). Catalysed by 2-(1,2-epoxy-1,2-dihydrophenyl)acetyl-CoA isomerase: SOLI23_06005, SOLI23_15225.
(3S)-3-Hydroxyadipyl-CoA => 3-Oxoadipyl-CoA. (3S)-3-Hydroxyadipyl-CoA + NAD+ <=> 3-Oxoadipyl-CoA + NADH + H+ (R06941, EC 1.1.1.157). Catalysed by 3-hydroxybutyryl-CoA dehydrogenase: SOLI23_01400, SOLI23_08565, SOLI23_13790.
Phenylpyruvate <=> L-Phenylalanine. L-Phenylalanine + 2-Oxoglutarate <=> Phenylpyruvate + L-Glutamate (R00694, EC 2.6.1.1, 2.6.1.9). Catalysed by aspartate aminotransferase: SOLI23_05175; histidinol-phosphate aminotransferase: SOLI23_05040.
D-Phenylalanine <=> Phenylpyruvate. D-Phenylalanine + 2-Oxoglutarate <=> Phenylpyruvate + D-Glutamate (R01582, EC 2.6.1.21). Catalysed by D-alanine transaminase: SOLI23_12645.
Phenylethyl alcohol <=> Phenylacetaldehyde. Phenylethyl alcohol + NAD+ <=> Phenylacetaldehyde + NADH + H+ (R02611, EC 1.1.1.90). Catalysed by aryl-alcohol dehydrogenase: SOLI23_11665.

The pathway described above: Phenylalanine metabolism - Solibacillus silvestris DSM 12223
KEGG pathway ssil00360
Class: Metabolism > Amino acid metabolism
